O-Antigen repeat unit biosynthesis - Bifidobacterium longum subsp. longum GT15
KEGG pathway blz00542
Organism: Bifidobacterium longum subsp. longum GT15 (Prokaryotes > Bacteria > Actinomycetota > Bifidobacterium)
Genes are placed on KEGG's reference pathway by orthology. The organism may not use every step.
Only part of this genome's gene assignments is listed here.
Class: Metabolism > Glycan biosynthesis and metabolism

O-antigen is a repetitive glycan polymer synthesized as the most variable part in the lipopolysaccharide (LPS) biosynthesis (map00541). Structural diversity of O-antigen repeat units results from genetic diversity as summarized here for completely sequenced Escherichia coli genomes, many of which are for pathogenic strains.

Genes:
- BLGT_08195: UDP-N-acetylmuramyl pentapeptide phosphotransferase [K02851; EC 2.7.8.33, 2.7.8.35]
